Reactions with no subsystem in an organism or community that the file does not name
Subsystem of iSH335 (SystemsBioinformatics/ecmtool), a genome-scale metabolic model of an organism or community that the file does not name. It holds 354 reactions.

- ATP <-> ADP + PI in the cell. R051, no gene assigned.
- SAM -> CO2 + DSAM in the cell. R070, no gene assigned.
- DSAM + PTRSC -> a5MTA in the cell. R069, no gene assigned.
- a5MTA -> ADN + MET in the cell. R071, no gene assigned.
- ADN + HCYS <-> SAH in the cell. R152, no gene assigned.
- ADN + ATP -> ADP + AMP in the cell. R169, no gene assigned.
- ATP + MET -> PI + PPi + SAM in the cell. R154, no gene assigned.
- 9.6 ALA + 5.53 ARG + 4.51 ASN + 4.51 ASP + 430.6 ATP + 1.71 CYS + 4.91 GLN + 4.91 GLU + 4.91 GLY + 1.77 HIS + 5.43 ILE + 8.42 LEU + 6.42 LYS + 2.87 MET + 3.46 PHE + 4.13 PRO + 4.03 SER + 4.72 THR + 1.06 TRP + 2.58 TYR + 7.91 VAL -> 100 Protein in the cell. R298, no gene assigned.
- 0.0065 COFACTOR + 0.02093 DNA + 0.01535 FATTYACID + 0.00055 Lipid + 0.02659 LPS + 0.02621 PEPTIDO + 0.72387 Protein + 0.1216 RNA -> in the cell. R374, no gene assigned.
- ATP + H2SO4 -> APS + PPi in the cell. R130, no gene assigned.
- APS + ATP -> ADP + PAPS in the cell. R131, no gene assigned.
- NADPH + PAPS -> H2SO3 + NADP in the cell. R132, no gene assigned.
- H2SO3 + 3 NADPH <-> H2S + 3 NADP in the cell. R133, no gene assigned.
- ASER + H2S -> AC + CYS in the cell. R135, no gene assigned.
- ACTP + ADP <-> AC + ATP in the cell. R033, no gene assigned.
- CYS + OSLHSER -> HCYS + NH3 + PYR + SUCC in the cell. R151, no gene assigned.
- HCYS + MTHF -> MET + THF in the cell. R153, no gene assigned.
- GLY + METTHF <-> SER + THF in the cell. R122, no gene assigned.
- IGP + SER -> T3P1 + TRP in the cell. R108, no gene assigned.
- F16P <-> T3P1 + T3P2 in the cell. R005, no gene assigned.
- T3P1 <-> T3P2 in the cell. R006, no gene assigned.
- NADH + T3P2 <-> GL3P + NAD in the cell. R218, no gene assigned.
- 0.03 C140ACP + 0.086 C141ACP + 0.607 C160ACP + 0.12 C161ACP + 0.85 C181ACP + GL3P -> 1.69 ACP + PA in the cell. R219, no gene assigned.
- ACP + MALCOA <-> COA + MALACP in the cell. R210, no gene assigned.
- MALACP -> ACACP + CO2 in the cell. R211, no gene assigned.
- ACACP + COA <-> ACCOA + ACP in the cell. R212, no gene assigned.
- ACCOA + NADH <-> ACAL + NAD in the cell. R030, no gene assigned.
- ACAL + NADH <-> ETHANOL + NAD in the cell. R029, no gene assigned.
- ACCOA + PI <-> ACTP + COA in the cell. R032, no gene assigned.
- ACCOA + OA <-> CIT + COA in the cell. R035, no gene assigned.
- CIT <-> ICIT in the cell. R036, no gene assigned.
- ICIT + NADP <-> AKG + CO2 + NADPH in the cell. R037, no gene assigned.
- AKG + COA + NAD <-> CO2 + NADH + SUCCOA in the cell. R038, no gene assigned.
- ADP + PI + SUCCOA -> ATP + GTP + SUCC in the cell. R039, no gene assigned.
- FAD + SUCC -> FADH2 + FUM in the cell. R040, no gene assigned.
- FADH2 + FUM -> FAD + SUCC in the cell. R041, no gene assigned.
- FUM <-> MAL in the cell. R042, no gene assigned.
- MAL + NAD <-> NADH + OA in the cell. R043, no gene assigned.
- ATP + OA <-> ADP + CO2 + PEP in the cell. R012, no gene assigned.
- GLC + PEP -> G6P + PYR in the cell. R001, no gene assigned.
- G6P <-> F6P in the cell. R002, no gene assigned.
- ATP + F6P <-> ADP + F16P in the cell. R003, no gene assigned.
- F16P -> F6P + PI in the cell. R004, no gene assigned.
- F6P + GLN -> GA6P + GLU in the cell. R266, no gene assigned.
- ACCOA + GA6P -> AGA6P + COA in the cell. R267, no gene assigned.
- AGA6P <-> AGA1P in the cell. R268, no gene assigned.
- AGA1P + UTP <-> PPi + UDPGA in the cell. R269, no gene assigned.
- UDPGA <-> UDPGLN in the cell. R270, no gene assigned.
- 3 ADPHEP + 2 ATP + 2 C140ACP + 3 CDPETN + 3 CMPKDO + 3 PE + 2 UDPG + 4 UDPGAL + 3 UDPGLN -> 2 AC + 5 ADP + 3 CMP + DGR + 20 LPS + 6 UDP + UMP in the cell. R277, no gene assigned.
- CMP + PE <-> CDPETN + DGR in the cell. R275, no gene assigned.
- PA <-> DGR + PI in the cell. R276, no gene assigned.
- ATP + UMP <-> ADP + UDP in the cell. R188, no gene assigned.
- PEP + UDPGA <-> PI + UDPGC in the cell. R271, no gene assigned.
- NADPH + UDPGC -> NADP + UDPAM in the cell. R272, no gene assigned.
- 2 ALA + 5 ATP + D26PIM + GLU + UDPAM + UDPGA -> 5 ADP + PEPTIDO + 5 PI + 2 UDP in the cell. R280, no gene assigned.
- GA6P -> F6P + NH3 in the cell. R328, no gene assigned.
- MAN1P <-> F6P in the cell. R326, no gene assigned.
- MNT6P + NAD <-> F6P + NADH in the cell. R333, no gene assigned.
- GLU + OA <-> AKG + ASP in the cell. R052, no gene assigned.
- AKG + NADPH + NH3 -> GLU + NADP in the cell. R055, no gene assigned.
- ATP + GLU + NH3 -> ADP + GLN + PI in the cell. R056, no gene assigned.
- ASP + ATP + GLN -> AMP + ASN + GLU + PPi in the cell. R053, no gene assigned.
- GLU + PYR <-> AKG + ALA in the cell. R058, no gene assigned.
- AKG + GLN + NADPH -> 2 GLU + NADP in the cell. R057, no gene assigned.
- ACCOA + GLU -> COA + NAGLU in the cell. R059, no gene assigned.
- ATP + NAGLU -> ADP + NAGLUYP in the cell. R060, no gene assigned.
- NADPH + NAGLUYP <-> NADP + NAGLUSAL + PI in the cell. R061, no gene assigned.
- GLU + NAGLUSAL <-> AKG + NAARON in the cell. R062, no gene assigned.
- AKG <-> GLU + GLUGSAL in the cell. R077, no gene assigned.
- ATP + GLU -> ADP + GLUP in the cell. R074, no gene assigned.
- GLUP + NADPH <-> GLUGSAL + NADP + PI in the cell. R075, no gene assigned.
- GLUGSAL + NADPH <-> NADP + PRO in the cell. R076, no gene assigned.
- GLU + OICAP -> AKG + LEU in the cell. R081, no gene assigned.
- GLU + OIVAL <-> AKG + VAL in the cell. R085, no gene assigned.
- GLU + OMVAL <-> AKG + ILE in the cell. R090, no gene assigned.
- GLU + HPHPYR <-> AKG + TYR in the cell. R103, no gene assigned.
- GLU + NS2A6O <-> AKG + NS26DP in the cell. R146, no gene assigned.
- AKG + TPP -> CO2 + SSALTPP in the cell. R309, no gene assigned.
- ICHOR + SSALTPP -> CO2 + PYR + SHCHC + TPP in the cell. R310, no gene assigned.
- COA + NAD + PYR -> ACCOA + CO2 + NADH in the cell. R014, no gene assigned.
- ACCOA + OIVAL -> CBHCAP + COA in the cell. R078, no gene assigned.
- CBHCAP <-> IPPMAL in the cell. R079, no gene assigned.
- IPPMAL + NAD -> CO2 + NADH + OICAP in the cell. R080, no gene assigned.
- COA + NADP + OICAP -> CO2 + ISOVCOA + NADPH in the cell. R234, no gene assigned.
- ISOVCOA + Q <-> MCCOA + QH2 in the cell. R233, no gene assigned.
- ATP + CO2 + MCCOA <-> ADP + PI + TMGCOA in the cell. R232, no gene assigned.
- HMGCOA <-> TMGCOA in the cell. R229, no gene assigned.
- 0.5 O2 + QH2 -> Q in the cell. R048, no gene assigned.
- NADH + Q -> NAD + QH2 in the cell. R045, no gene assigned.
- 0.5 O2 + QH2 -> Q in the cell. R049, no gene assigned.
- NADH + Q -> NAD + QH2 in the cell. R046, no gene assigned.
- FADH2 + Q <-> FAD + QH2 in the cell. R050, no gene assigned.
- Formate + Q -> CO2 + QH2 in the cell. R047, no gene assigned.
- Q + SAM -> QH2 + SAH in the cell. R315, no gene assigned.
- AABK + COA <-> ACCOA + GLY in the cell. R125, no gene assigned.
- ACCOA + SER <-> ASER + COA in the cell. R134, no gene assigned.
- ACCOA + ATP + CO2 <-> ADP + MALCOA + PI in the cell. R209, no gene assigned.
- 3 ACCOA -> 2 COA + HMGCOA in the cell. R228, no gene assigned.
- 3 ATP + HMGCOA + 2 NADPH -> 3 ADP + CO2 + COA + IPPP + 2 NADP + PI in the cell. R230, no gene assigned.
- 4 IPPP -> GGPP + 3 PPi in the cell. R231, no gene assigned.
- GGPP + a4HBZ -> CO2 + PPi + a2PPP in the cell. R236, no gene assigned. Closed in the default model.
- O2 + a2PPP -> a2O6H in the cell. R237, no gene assigned. Closed in the default model.
- 2 O2 + 3 SAM + a2O6H -> QH2 + 3 SAH in the cell. R238, no gene assigned. Closed in the default model.
- GLY + NAD + THF -> CO2 + METTHF + NADH + NH3 in the cell. R123, no gene assigned.
- dUMP + METTHF -> DHF + TMP in the cell. R203, no gene assigned.
- DHF + NADPH <-> NADP + THF in the cell. R129, no gene assigned.
- ATP + Formate + THF -> ADP + FTHF + PI in the cell. R127, no gene assigned.
- FTHF -> Formate + THF in the cell. R128, no gene assigned.
- Formate -> CO2 in the cell. R034, no gene assigned.
- Formate + NAD -> CO2 + NADH in the cell. R126, no gene assigned.
- AICAR + FTHF <-> PRFICA + THF in the cell. R164, no gene assigned.
- PRFICA <-> IMP in the cell. R165, no gene assigned.
- ASP + GTP + IMP -> ASUC + GDP + PI in the cell. R166, no gene assigned.
- ASUC <-> AMP + FUM in the cell. R167, no gene assigned.
- ARGSUCC <-> ARG + FUM in the cell. R067, no gene assigned.
- ARG -> AGM + CO2 in the cell. R072, no gene assigned.
- AGM -> PTRSC in the cell. R073, no gene assigned.
- 0.02 ADP + 0.01 AMP + 0.04 ATP + 0.5 MTHF + 0.0215 NAD + 0.0005 NADH + 0.0013 NADP + 0.004 NADPH + 0.35 PTRSC -> COFACTOR in the cell. R303, no gene assigned.
- SAICAR <-> AICAR + FUM in the cell. R163, no gene assigned.
- IMP + NAD -> NADH + XMP in the cell. R171, no gene assigned.
- ATP + GLN + XMP -> AMP + GLU + GMP + PPi in the cell. R172, no gene assigned.
- GLU + PHPYR -> AKG + PHE in the cell. R101, no gene assigned.
- GLU + OHB <-> AKG + PHT in the cell. R346, no gene assigned.
- DX5P + PHT -> CO2 + P5P in the cell. R347, no gene assigned.
- O2 + P5P <-> H2O2 + PL5P in the cell. R348, no gene assigned.
- GLU + PL5P -> AKG + PDLA5P in the cell. R356, no gene assigned.
- O2 + PDLA5P -> H2O2 + NH3 + PL5P in the cell. R355, no gene assigned.
- ALA + PL5P -> PDLA5P + PYR in the cell. R357, no gene assigned.
- ATP + PYR -> AMP + PEP + PI in the cell. R015, no gene assigned.
- a2PDGL <-> PEP in the cell. R010, no gene assigned.
- ADP + PEP -> ATP + PYR in the cell. R011, no gene assigned.
- NADH + PYR <-> LAC + NAD in the cell. R028, no gene assigned.
- COA + PYR -> ACCOA + Formate in the cell. R031, no gene assigned.
- 2 PYR -> ACLAC + CO2 in the cell. R082, no gene assigned.
- ACLAC + NADPH -> DHVAL + NADP in the cell. R083, no gene assigned.
- DHVAL -> OIVAL in the cell. R084, no gene assigned.
- ALA + 4 ATP + CTP + CYS + METTHF + NADPH + OIVAL -> 2 ADP + AMP + CO2 + COA + NADP + 2 PPi + THF in the cell. R254, no gene assigned. Closed in the default model.
- OBUT + PYR -> ABUT + CO2 in the cell. R087, no gene assigned.
- ABUT + NADPH -> DHMVA + NADP in the cell. R088, no gene assigned.
- DHMVA -> OMVAL in the cell. R089, no gene assigned.
- ASPSA + PYR -> D23PIC in the cell. R143, no gene assigned.
- D23PIC + NADPH -> NADP + PIP26DX in the cell. R144, no gene assigned.
- PIP26DX + SUCCOA -> COA + NS2A6O in the cell. R145, no gene assigned.
- PYR -> ACAL + CO2 in the cell. R316, no gene assigned.
- CO2 + PEP -> OA + PI in the cell. R013, no gene assigned.
- E4P + PEP -> PI + a3DDAH7P in the cell. R092, no gene assigned.
- a3DDAH7P -> DQT + PI in the cell. R093, no gene assigned.
- DQT <-> DHSK in the cell. R094, no gene assigned.
- DHSK + NADPH <-> NADP + SME in the cell. R095, no gene assigned.
- ATP + SME -> ADP + SME3P in the cell. R096, no gene assigned.
- PEP + SME3P <-> PI + a3PSME in the cell. R097, no gene assigned.
- a3PSME -> CHOR + PI in the cell. R098, no gene assigned.
- CHOR -> PHEN in the cell. R099, no gene assigned.
- PHEN -> CO2 + PHPYR in the cell. R100, no gene assigned.
- NADP + PHEN -> CO2 + HPHPYR + NADPH in the cell. R102, no gene assigned.
- CHOR + GLN -> AN + GLU + PYR in the cell. R104, no gene assigned.
- AN + PRPP -> NPRAN + PPi in the cell. R105, no gene assigned.
- NPRAN -> CPAD5P in the cell. R106, no gene assigned.
- CPAD5P -> CO2 + IGP in the cell. R107, no gene assigned.
- AHHMD + AN -> DHD + PPi in the cell. R252, no gene assigned.
- ATP + DHD + GLU -> ADP + DHF + PI in the cell. R253, no gene assigned.
- GLU + IMACP -> AKG + HISOLP in the cell. R116, no gene assigned.
- HISOLP -> HISOL + PI in the cell. R117, no gene assigned.
- HISOL + 2 NAD -> HIS + 2 NADH in the cell. R118, no gene assigned.
- GLU + PHP -> AKG + a3PSER in the cell. R120, no gene assigned.
- a3PSER -> PI + SER in the cell. R121, no gene assigned.
- CDPDG + SER <-> CMP + PS in the cell. R221, no gene assigned.
- PS -> CO2 + PE in the cell. R222, no gene assigned.
- 0.034 CL + 0.728 PE + 0.198 PG -> Lipid in the cell. R301, no gene assigned.
- ATP + GLU + NADPH -> AMP + GSA + NADP + PPi in the cell. R263, no gene assigned.
- GSA -> ALAV in the cell. R264, no gene assigned.
- 2 ALAV -> NH3 in the cell. R265, no gene assigned.
- 8 ALAV -> 4 PBG in the cell. R336, no gene assigned.
- 4 PBG -> HMB + 4 NH3 in the cell. R337, no gene assigned.
- HMB -> UPRG in the cell. R338, no gene assigned.
- SAM + UPRG -> PC2 + SAH in the cell. R339, no gene assigned.
- NAD + PC2 -> NADH + SHCL in the cell. R340, no gene assigned.
- SHCL -> SHEME in the cell. R341, no gene assigned.
- UPRG -> 4 CO2 + CPP in the cell. R342, no gene assigned.
- ATP + GLU -> AMP + GTRNA + PPi in the cell. R334, no gene assigned.
- GTRNA + NADPH -> GSA + NADP in the cell. R335, no gene assigned.
- CHOR -> PYR + a4HBZ in the cell. R235, no gene assigned. Closed in the default model.
- CHOR -> ICHOR in the cell. R308, no gene assigned.
- CTP + PEP + R5P -> CMPKDO + 2 PI + PPi in the cell. R273, no gene assigned.
- PEP -> F1P + PYR in the cell. R360, no gene assigned. Closed in the default model.
- ATP + F1P -> ADP + FDP in the cell. R323, no gene assigned.
- PEP -> MLT6P + PYR in the cell. R362, no gene assigned. Closed in the default model.
- PEP -> MAN1P + PYR in the cell. R363, no gene assigned. Closed in the default model.
- MAN6P <-> MAN1P in the cell. R325, no gene assigned.
- NAG + PEP -> NAGP + PYR in the cell. R365, no gene assigned.
- NAGP -> AC + GA6P in the cell. R327, no gene assigned.
- PHT -> PI + 4HLT in the cell. R349, no gene assigned.
- ATP + GMP <-> ADP + GDP in the cell. R173, no gene assigned.
- FTHF + GAR -> FGAR + THF in the cell. R157, no gene assigned.
- ATP + FGAR + GLN -> ADP + FGAM + GLU + PI in the cell. R158, no gene assigned.
- ATP + FGAM -> ADP + AIR + PI in the cell. R159, no gene assigned.
- AIR + ATP + CO2 <-> ADP + PI + RCAIM in the cell. R160, no gene assigned.
- RCAIM <-> PRSCAIM in the cell. R161, no gene assigned.
- ASP + ATP + PRSCAIM <-> ADP + PI + SAICAR in the cell. R162, no gene assigned.
- METHF <-> FTHF in the cell. R208, no gene assigned.
- ATP + TMP <-> ADP + TDP in the cell. R204, no gene assigned.
- ATP + TDP <-> ADP + TTP in the cell. R205, no gene assigned.
- 1.372 ATP + 0.247 dATP + 0.254 dCTP + 0.254 dGTP + 0.247 TTP -> DNA in the cell. R300, no gene assigned.
- METTHF + NADH -> MTHF + NAD in the cell. R206, no gene assigned.
- METTHF + NADP <-> METHF + NADPH in the cell. R207, no gene assigned.
- ATP + GLY + PRAM <-> ADP + GAR + PI in the cell. R156, no gene assigned.
- SHCHC -> OSB in the cell. R311, no gene assigned.
- ATP + COA + OSB -> AMP + OSBCOA + PPi in the cell. R312, no gene assigned.
- OSBCOA -> COA + DHNA in the cell. R313, no gene assigned.
- DHNA -> CO2 + PPi + Q in the cell. R314, no gene assigned.
- NS26DP -> D26PIM + SUCC in the cell. R147, no gene assigned.
- D26PIM -> MDAP in the cell. R148, no gene assigned.
- MDAP -> CO2 + LYS in the cell. R149, no gene assigned.
- ILE + O2 -> NH3 + OMVAL in the cell. R091, no gene assigned.
- NAARON -> AC + ORN in the cell. R063, no gene assigned.
- CAP + ORN <-> CITR + PI in the cell. R065, no gene assigned.
- ASP + ATP + CITR <-> AMP + ARGSUCC + PPi in the cell. R066, no gene assigned.
- ORN -> CO2 + PTRSC in the cell. R068, no gene assigned.
- 2 ATP + CO2 + GLN -> 2 ADP + CAP + GLU + PI in the cell. R064, no gene assigned.
- ASP + CAP -> CAASP + PI in the cell. R183, no gene assigned.
- CAASP <-> DOROA in the cell. R184, no gene assigned.
- DOROA <-> OROA in the cell. R185, no gene assigned.
- OROA + PRPP <-> OMP + PPi in the cell. R186, no gene assigned.
- OMP -> CO2 + UMP in the cell. R187, no gene assigned.
- GLN + PRLP -> AICAR + DIMGP + GLU in the cell. R114, no gene assigned.
- DIMGP -> IMACP in the cell. R115, no gene assigned.
- GLN + PRPP -> GLU + PPi + PRAM in the cell. R155, no gene assigned.
- ATP + GLN + UTP -> ADP + CTP + GLU + PI in the cell. R190, no gene assigned.
- ATP + CDP <-> ADP + CTP in the cell. R192, no gene assigned.
- CTP + NADPH -> dCTP + NADP in the cell. R196, no gene assigned.
- ATP + dCDP <-> ADP + dCTP in the cell. R199, no gene assigned.
- CTP + PA <-> CDPDG + PPi in the cell. R220, no gene assigned.
- CDPDG + GL3P <-> CMP + PGP in the cell. R223, no gene assigned.
- PGP -> PG + PI in the cell. R224, no gene assigned.
- 2 PG <-> CL + GL in the cell. R225, no gene assigned.
- GL + NADP <-> GLAL + NADPH in the cell. R226, no gene assigned.
- ATP + GLAL -> ADP + T3P1 in the cell. R227, no gene assigned.
- NAD + PI + T3P1 <-> NADH + a13P2DG in the cell. R007, no gene assigned.
- ADP + a13P2DG <-> ATP + a3PDGL in the cell. R008, no gene assigned.
- a3PDGL <-> a2PDGL in the cell. R009, no gene assigned.
- NAD + a3PDGL -> NADH + PHP in the cell. R119, no gene assigned.
- S7P + T3P1 -> E4P + F6P in the cell. R022, no gene assigned.
- E4P + X5P -> F6P + T3P1 in the cell. R023, no gene assigned.
- ATP + GL <-> ADP + GL3P in the cell. R284, no gene assigned.
- FAD + GL3P -> FADH2 + T3P2 in the cell. R285, no gene assigned.
- ASP + FAD + T3P2 -> FADH2 + PI + QNL in the cell. R257, no gene assigned.
- PRPP + QNL -> CO2 + NICNT + PPi in the cell. R258, no gene assigned.
- ATP + NICNT -> DANAD + PPi in the cell. R259, no gene assigned.
- ATP + DANAD + NH3 -> AMP + NAD + PPi in the cell. R260, no gene assigned. Closed in the default model.
- 0.662 ATP + 0.2 CTP + 0.322 GTP + 0.216 UTP -> RNA in the cell. R299, no gene assigned.
- ASP + ATP + NH3 -> AMP + ASN + PPi in the cell. R054, no gene assigned.
- ASP + ATP <-> ADP + BASP in the cell. R138, no gene assigned.
- BASP + NADPH <-> ASPSA + NADP + PI in the cell. R139, no gene assigned.
- ASPSA + NADPH <-> HSER + NADP in the cell. R140, no gene assigned.
- ATP + HSER -> ADP + PHSER in the cell. R141, no gene assigned.
- PHSER -> PI + THR in the cell. R142, no gene assigned.
- THR -> NH3 + OBUT in the cell. R086, no gene assigned.
- NAD + THR <-> AABK + NADH in the cell. R124, no gene assigned.
- HSER + SUCCOA -> COA + OSLHSER in the cell. R150, no gene assigned.
- G6P + NADP <-> D6PGL + NADPH in the cell. R016, no gene assigned.
- D6PGL -> D6PGC in the cell. R017, no gene assigned.
- D6PGC + NADP -> CO2 + NADPH + RL5P in the cell. R018, no gene assigned.
- RL5P -> R5P in the cell. R019, no gene assigned.
- R5P + X5P -> S7P + T3P1 in the cell. R021, no gene assigned.
- ATP + S7P <-> ADPHEP + PPi in the cell. R274, no gene assigned.
- ATP + R5P <-> AMP + PRPP in the cell. R109, no gene assigned.
- ATP + PRPP -> PPi + PRBATP in the cell. R110, no gene assigned.
- PRBATP -> PPi + PRBAMP in the cell. R111, no gene assigned.
- PRBAMP -> PRFP in the cell. R112, no gene assigned.
- PRFP -> PRLP in the cell. R113, no gene assigned.
- RL5P -> X5P in the cell. R020, no gene assigned.
- D6PGC -> a2K3D6PG in the cell. R024, no gene assigned.
- a2K3D6PG -> PYR + T3P1 in the cell. R025, no gene assigned.
- G6P <-> G1P in the cell. R026, no gene assigned.
- ATP + G1P -> ADP + GLYCOGEN + PPi in the cell. R027, no gene assigned.
- G1P + UTP -> PPi + UDPG in the cell. R278, no gene assigned.
- GAL1P + UDPG <-> G1P + UDPGAL in the cell. R319, no gene assigned.
- G1P + UTP <-> PPi + UDPGAL in the cell. R279, no gene assigned.
- UDPGAL <-> UDPG in the cell. R320, no gene assigned.
- G1P + UTP <-> PPi + UDPG in the cell. R321, no gene assigned.
- MAL + NADP -> CO2 + NADPH + PYR in the cell. R044, no gene assigned.
- ACACP + 6 MALACP + 12 NADPH -> 6 ACP + C140ACP + 6 CO2 + 12 NADP in the cell. R213, no gene assigned.
- 0.0268 C140ACP + 0.077 C141ACP + 0.3823 C160ACP + 0.1074 C161ACP + 0.009 C181ACP -> FATTYACID in the cell. R302, no gene assigned.
- ACACP + 6 MALACP + 11 NADPH -> 6 ACP + C141ACP + 6 CO2 + 11 NADP in the cell. R214, no gene assigned.
- ACACP + 7 MALACP + 14 NADPH -> 7 ACP + C160ACP + 7 CO2 + 14 NADP in the cell. R215, no gene assigned.
- ACACP + 7 MALACP + 13 NADPH -> 7 ACP + C161ACP + 7 CO2 + 13 NADP in the cell. R216, no gene assigned.
- ACACP + 8 MALACP + 15 NADPH -> 8 ACP + C181ACP + 8 CO2 + 15 NADP in the cell. R217, no gene assigned.
- H2SO3 <-> PAPS in the cell. R136, no gene assigned.
- ADP + PAPS -> APS + ATP in the cell. R137, no gene assigned. Closed in the default model.
- AMP -> ADN + PI in the cell. R168, no gene assigned.
- AMP + ATP -> 2 ADP in the cell. R170, no gene assigned.
- ATP + GDP <-> ADP + GTP in the cell. R174, no gene assigned.
- ADP + NADPH -> dADP + NADP in the cell. R175, no gene assigned.
- ATP + dADP <-> ADP + dATP in the cell. R179, no gene assigned.
- ATP <-> ADP + dADP in the cell. R181, no gene assigned.
- GDP + NADPH -> dGDP + NADP in the cell. R176, no gene assigned.
- ATP + dGDP <-> ADP + dGTP in the cell. R180, no gene assigned.
- ATP <-> ADP + dGDP in the cell. R182, no gene assigned.
- ATP + NADPH -> dATP + NADP in the cell. R177, no gene assigned.
- GTP + NADPH -> dGTP + NADP in the cell. R178, no gene assigned.
- ATP + UDP <-> ADP + UTP in the cell. R189, no gene assigned.
- NADPH + UTP -> dUTP + NADP in the cell. R197, no gene assigned.
- ATP + dUDP <-> ADP + dUTP in the cell. R200, no gene assigned.
- dUTP -> dUMP + PPi in the cell. R201, no gene assigned.
- ATP + dUMP <-> ADP + dUDP in the cell. R202, no gene assigned.
- ATP + CMP <-> ADP + CDP in the cell. R191, no gene assigned.
- CDP + NADPH -> dCDP + NADP in the cell. R194, no gene assigned.
- ATP + dCMP <-> ADP + dCDP in the cell. R198, no gene assigned.
- dCMP -> dUMP + NH3 in the cell. R193, no gene assigned.
- NADPH + UDP -> dUDP + NADP in the cell. R195, no gene assigned.
- GTP -> D6RP5P + Formate + PPi in the cell. R239, no gene assigned.
- D6RP5P -> A6RP5P + NH3 in the cell. R240, no gene assigned.
- A6RP5P + NADPH -> A6RP5P2 + NADP in the cell. R241, no gene assigned.
- A6RP5P2 -> A6RP + PI in the cell. R242, no gene assigned.
- A6RP -> DB4P + Formate in the cell. R243, no gene assigned.
- A6RP + DB4P -> D8RL + PI in the cell. R244, no gene assigned.
- D8RL -> A6RP + Riboflavin in the cell. R245, no gene assigned.
- ATP + Riboflavin -> ADP + FMN in the cell. R246, no gene assigned.
- ATP + FMN -> FAD + PPi in the cell. R247, no gene assigned.
- GTP -> AHTD + Formate in the cell. R248, no gene assigned.
- AHTD -> DHP + 3 PI in the cell. R249, no gene assigned.
- DHP -> AHHMP + GLAL in the cell. R250, no gene assigned.
- AHHMP + ATP -> AHHMD + AMP in the cell. R251, no gene assigned.
- COA -> ACP + a35ADP in the cell. R255, no gene assigned.
- a35ADP -> AMP + PI in the cell. R256, no gene assigned.
- ATP + NAD -> ADP + NADP in the cell. R261, no gene assigned.
- NADP -> NAD + PI in the cell. R262, no gene assigned.
- PPi -> 2 PI in the cell. R281, no gene assigned.
- 1000 ATP -> 1000 ADP + POLYP in the cell. R282, no gene assigned.
- POLYP -> 1000 PI in the cell. R283, no gene assigned.
- MELI -> GLAC + GLC in the cell. R317, no gene assigned.
- ATP + GLAC -> ADP + GAL1P in the cell. R318, no gene assigned.
- LCTS -> GLAC + GLC in the cell. R322, no gene assigned.
- FRU -> GLC in the cell. R324, no gene assigned.
- SLA -> NAMAN + PYR in the cell. R329, no gene assigned.
- ATP + RIB -> ADP + R5P in the cell. R332, no gene assigned.
- PPIX -> PTH in the cell. R343, no gene assigned.
- FPP + PTH -> HO + PPi in the cell. R344, no gene assigned.
- ER4P + NAD <-> NADH + OHB in the cell. R345, no gene assigned.
- ATP + PYRDX -> ADP + P5P in the cell. R350, no gene assigned.
- O2 + PYRDX <-> H2O2 + PL in the cell. R352, no gene assigned.
- ATP + PL -> ADP + PL5P in the cell. R351, no gene assigned.
- NH3 + O2 + PL <-> H2O2 + PDLA in the cell. R353, no gene assigned.
- ATP + PDLA -> ADP + PDLA5P in the cell. R354, no gene assigned.
- ATP -> ADP + ARAB + PI in the cell. R359, no gene assigned. Closed in the default model.
- ATP -> ADP + GLCN + PI in the cell. R361, no gene assigned. Closed in the default model.
- ATP -> ADP + PI + XYL in the cell. R367, no gene assigned. Closed in the default model.
- XYL <-> XUL in the cell. R330, no gene assigned.
- ATP + XUL -> ADP + X5P in the cell. R331, no gene assigned.
- ATP -> ADP + PI + SPMD in the cell. R368, no gene assigned. Closed in the default model.
- ATP -> ADP + PI + PTRC in the cell. R369, no gene assigned. Closed in the default model.
- ATP -> ADP + DIPEP + PI in the cell. R370, no gene assigned. Closed in the default model.
- ATP -> ADP + OPEP + PI in the cell. R371, no gene assigned. Closed in the default model.
- XAN -> XANxt in the cell. R373, no gene assigned.